One subsystem of Diaphorobacter-nitroreducens (paromita98/RECONSTRUCTION-OF-GENOME-SCALE-METABOLIC-MODEL), a genome-scale metabolic model of Diaphorobacter nitroreducens: 6 reactions and 5 genes.

- L-Methionine + S-Adenosyl-L-methionine <-> S-Adenosyl-homocysteine + S-Methyl-L-methionine in the cytosol. S-Adenosyl-L-methionine:L-methionine S-methyltransferase (EC 2.1.1.12), encoded by NZ_CP016278_1_3803933_3805087.
- H2O + L-Methionine -> NH3 + MTTL + 2-Oxobutyrate in the cytosol. L-methionine methanethiol-lyase (deaminating;2-oxobutanoate-forming) (EC 4.4.1.11), encoded by NZ_CP016278_1_1361499_1362770 or NZ_CP016278_1_3646229_3644937 or NZ_CP016278_1_561856_563037 or NZ_CP016278_1_653906_652641.
- H2O + Selenomethionine <-> NH3 + 2-Oxobutyrate + Methaneselenol in the cytosol. Selenomethionine methanethiol-lyase (deaminating) (EC 4.4.1.11), encoded by NZ_CP016278_1_1361499_1362770 or NZ_CP016278_1_3646229_3644937 or NZ_CP016278_1_561856_563037 or NZ_CP016278_1_653906_652641.
- L-Methionine <-> MTTL + 2-Aminobut-2-enoate in the cytosol. L-methionine methanethiol-lyase (EC 4.4.1.11), encoded by NZ_CP016278_1_1361499_1362770 or NZ_CP016278_1_3646229_3644937 or NZ_CP016278_1_561856_563037 or NZ_CP016278_1_653906_652641.
- H2O + 2-Aminobut-2-enoate -> NH3 + 2-Oxobutyrate in the cytosol. 2-Aminobut-2-enoate aminohydrolase (spontaneous) (EC 4.4.1.2), encoded by NZ_CP016278_1_1361499_1362770 or NZ_CP016278_1_3646229_3644937 or NZ_CP016278_1_561856_563037 or NZ_CP016278_1_653906_652641.
- S-Adenosyl-L-methionine + Selenomethionine -> S-Adenosyl-homocysteine + Se-Methylselenomethionine in the cytosol. S-Adenosyl-L-methionine:L-methionine S-methyltransferase (EC 2.1.1.12), encoded by NZ_CP016278_1_3803933_3805087.

Subsystem: seleno-amino acid detoxification and volatilization I